Cardiolipin Biosynthesis CL(a-15:0/16:0/19:0/21:0) (SMP0234954)

Organism: Homo sapiens
Category: Metabolite Pathway / Metabolic

Summary
Cardiolipin (CL) is an important component of the inner mitochondrial membrane where it constitutes about 20% of the total lipid composition. It is essential for the optimal function of numerous enzymes that are involved in mitochondrial energy metabolism (Wikipedia). Cardiolipin biosynthesis occurs mainly in the mitochondria, but there also exists an alternative synthesis route for CDP-diacylglycerol that takes place in the endoplasmic reticulum. This second route may supplement this pathway. All membrane-localized enzymes are coloured dark green in the image. First, dihydroxyacetone phosphate (or glycerone phosphate) from glycolysis is used by the cytosolic enzyme glycerol-3-phosphate dehydrogenase [NAD(+)] to synthesize sn-glycerol 3-phosphate. Second, the mitochondrial outer membrane enzyme glycerol-3-phosphate acyltransferase esterifies an acyl-group to the sn-1 position of sn-glycerol 3-phosphate to form 1-acyl-sn-glycerol 3-phosphate (lysophosphatidic acid or LPA). Third, the enzyme 1-acyl-sn-glycerol-3-phosphate acyltransferase converts LPA into phosphatidic acid (PA or 1,2-diacyl-sn-glycerol 3-phosphate) by esterifying an acyl-group to the sn-2 position of the glycerol backbone. PA is then transferred to the inner mitochondrial membrane to continue cardiolipin synthesis. Fourth, magnesium-dependent phosphatidate cytidylyltransferase catalyzes the conversion of PA into CDP-diacylglycerol. Fifth, CDP-diacylglycerol--glycerol-3-phosphate 3-phosphatidyltransferase synthesizes phosphatidylglycerophosphate (PGP). Sixth, phosphatidylglycerophosphatase and protein-tyrosine phosphatase dephosphorylates PGP to form phosphatidylglycerol (PG). Last, cardiolipin synthase catalyzes the synthesis of cardiolipin by transferring a phosphatidyl group from a second CDP-diacylglycerol to PG. It requires a divalent metal cation cofactor.

Reactions among these elements
1. Dihydroxyacetone phosphate + NADH => Glycerol 3-phosphate + NAD; catalyst: Glycerol-3-phosphate dehydrogenase [NAD(+)], cytoplasmic (GPD1)

Proteins
Glycerol-3-phosphate dehydrogenase [NAD(+)], cytoplasmic (GPD1, P21695); 1-Acyl-sn-glycerol-3-phosphate acyltransferase epsilon (AGPAT5, Q9NUQ2); Phosphatidate cytidylyltransferase 2 (CDS2, O95674); CDP-diacylglycerol--glycerol-3-phosphate 3-phosphatidyltransferase, mitochondrial (PGS1, Q32NB8); Phosphatidylglycerophosphatase and protein-tyrosine phosphatase 1 (PTPMT1, Q8WUK0); Cardiolipin synthase (CRLS1, Q9UJA2); Glycerol-3-phosphate acyltransferase

Genes in the diagram
GPAM

Metabolites
Anteisopentadecanoyl-CoA; Coenzyme A; Cytidine monophosphate; Cytidine triphosphate; Dihydroxyacetone phosphate; Glycerol 3-phosphate; Hydrogen Ion; NAD; NADH; PG(16:0/16:0); Phosphate; Pyrophosphate; Water

References
PMID 16678169, PMID 21173190, PMID 22409430, PMID 18238778, PMID 24549054, PMID 7772607, PMID 14702039, PMID 17974005